Cardiolipin Biosynthesis CL(20:2(11Z,14Z)/14:0/22:6(4Z,7Z,10Z,13Z,16Z,19Z)/18:4(6Z,9Z,12Z,15Z)) (PW304287)

Organism: Mus musculus
Category: Metabolic
Propagated by homology from PW222295

Summary
Cardiolipin (CL) is an important component of the inner mitochondrial membrane where it constitutes about 20% of the total lipid composition. It is essential for the optimal function of numerous enzymes that are involved in mitochondrial energy metabolism (Wikipedia). Cardiolipin biosynthesis occurs mainly in the mitochondria, but there also exists an alternative synthesis route for CDP-diacylglycerol that takes place in the endoplasmic reticulum. This second route may supplement this pathway. All membrane-localized enzymes are coloured dark green in the image. First, dihydroxyacetone phosphate (or glycerone phosphate) from glycolysis is used by the cytosolic enzyme glycerol-3-phosphate dehydrogenase [NAD(+)] to synthesize sn-glycerol 3-phosphate. Second, the mitochondrial outer membrane enzyme glycerol-3-phosphate acyltransferase esterifies an acyl-group to the sn-1 position of sn-glycerol 3-phosphate to form 1-acyl-sn-glycerol 3-phosphate (lysophosphatidic acid or LPA). Third, the enzyme 1-acyl-sn-glycerol-3-phosphate acyltransferase converts LPA into phosphatidic acid (PA or 1,2-diacyl-sn-glycerol 3-phosphate) by esterifying an acyl-group to the sn-2 position of the glycerol backbone. PA is then transferred to the inner mitochondrial membrane to continue cardiolipin synthesis. Fourth, magnesium-dependent phosphatidate cytidylyltransferase catalyzes the conversion of PA into CDP-diacylglycerol. Fifth, CDP-diacylglycerol--glycerol-3-phosphate 3-phosphatidyltransferase synthesizes phosphatidylglycerophosphate (PGP). Sixth, phosphatidylglycerophosphatase and protein-tyrosine phosphatase dephosphorylates PGP to form phosphatidylglycerol (PG). Last, cardiolipin synthase catalyzes the synthesis of cardiolipin by transferring a phosphatidyl group from a second CDP-diacylglycerol to PG. It requires a divalent metal cation cofactor.

Reactions among these elements
1. Dihydroxyacetone phosphate + NADH => Glycerol 3-phosphate + NAD; catalyst: Glycerol-3-phosphate dehydrogenase [NAD(+)], cytoplasmic (Gpd1)
2. Eicosadienoyl-CoA + Glycerol 3-phosphate => Coenzyme A + LysoPA(20:2(11Z,14Z)/0:0); catalyst: Glycerol-3-phosphate acyltransferase (Gpam)

Proteins
Glycerol-3-phosphate dehydrogenase [NAD(+)], cytoplasmic (Gpd1, P13707); Glycerol-3-phosphate dehydrogenase [NAD(+)], cytoplasmic (Gpd1, Q5DTS5); 1-Acyl-sn-glycerol-3-phosphate acyltransferase epsilon (Agpat5, Q9D1E8); 1-acyl-sn-glycerol-3-phosphate acyltransferase epsilon (Agpat5, Q8CGN6); Phosphatidate cytidylyltransferase 2 (Cds2, Q99L43); Phosphatidate cytidylyltransferase 2 (Cds2, Q6NSU1); CDP-diacylglycerol--glycerol-3-phosphate 3-phosphatidyltransferase, mitochondrial (Pgs1, Q8BHF7); CDP-diacylglycerol--glycerol-3-phosphate 3-phosphatidyltransferase, mitochondrial (Pgs1, Q8R4R7); Phosphatidylglycerophosphatase and protein-tyrosine phosphatase 1 (Ptpmt1, Q66GT5); Phosphatidylglycerophosphatase and protein-tyrosine phosphatase 1 (Ptpmt1, Q9D622); Glycerol-3-phosphate acyltransferase; Cardiolipin synthase

Genes in the diagram
Gpam, Crls1

Metabolites
Coenzyme A; Cytidine monophosphate; Cytidine triphosphate; Dihydroxyacetone phosphate; Eicosadienoyl-CoA; Glycerol 3-phosphate; Hydrogen Ion; LysoPA(20:2(11Z,14Z)/0:0); NAD; NADH; PA(20:2(11Z,14Z)/14:0); PG(16:0/16:0); Phosphate; Pyrophosphate; Tetradecanoyl-CoA ; Water